KBase model GCF_000284615.1: Fructose and mannose metabolism
Organism: Marinobacter nauticus ATCC 49840
3 reactions and 4 genes.
The model file names no subsystems; reactions are grouped by the subsystem or pathway that their identifiers have in BiGG, VMH, KEGG or MetaCyc, so a group may be only a fragment of its pathway.

1. D-Fructose 1-phosphate D-glyceraldehyde-3-phosphate-lyase (rxn01870_c0), EC 4.1.2.13
   D-fructose-1-phosphate <=> Glycerone-phosphate + D-Glyceraldehyde  (cytosol)
   Genes: fba [MARHY_RS14185]

2. D-Mannose 6-phosphate 1,6-phosphomutase (rxn01329_c0), EC 5.4.2.8
   D-mannose-6-phosphate <=> D-Mannose1-phosphate  (cytosol)
   Genes: MARHY_RS01785 and MARHY_RS16495

3. GDP:D-mannose-1-phosphate guanylyltransferase (rxn00640_c0), EC 2.7.7.22
   GDP + D-Mannose1-phosphate <=> Phosphate + GDP-mannose  (cytosol)
   Genes: MARHY_RS03190

Genes: fba, MARHY_RS03190, MARHY_RS01785, MARHY_RS16495